Genome-scale model of Yarrowia lipolytica W29 (yhong075-sketch/iyali26_gem): Propanoate metabolism
Organism: Yarrowia lipolytica
11 reactions and 10 genes.

- H2O + oxaloacetate + propionyl-CoA + H+_p+1 → CoA + 2-methylcitrate in the mitochondria. 2-methylcitrate synthase (EC 2.3.3.5, 2.3.3.16), encoded by COBRAProtein34 [YALI1E01019g] or COBRAProtein35 [YALI1E03300g].
- 2-methylcitrate + 3 H+_p+1 ⇌ (2S,3R)-3-hydroxybutane-1,2,3-tricarboxylic acid in the mitochondria. aconitase (EC 4.2.1.79), encoded by COBRAProtein97 [YALI1F03803g].
- (2S,3R)-3-hydroxybutane-1,2,3-tricarboxylic acid → pyruvate + succinate in the mitochondria. methylisocitrate lyase (EC 4.1.3.30, 4.1.3.1), encoded by COBRAProtein452 [YALI1C24124g] or COBRAProtein453 [YALI1F39620g].
- CoA + ATP + Propanoate ⇌ AMP + diphosphate + propionyl-CoA in the cytoplasm. Propanoate:CoA ligase (AMP-forming) (EC 6.2.1.1), encoded by YALI1_F08845g [YALI1F08845g].
- CoA + NAD + (S)-Methylmalonate semialdehyde ⇌ CO2 + NADH + Propanoyl-CoA in the cytoplasm. (S)-Methylmalonate semialdehyde:NAD+ oxidoreductase (CoA-propanoylating) (EC 1.2.1.27), encoded by YALI1_C02550g [YALI1C02550g].
- FAD + Propanoyl-CoA ⇌ FADH2 + Propenoyl-coA in the cytoplasm. propanoyl-CoA:electron-transfer flavoprotein 2,3-oxidoreductase (EC 1.3.8.1, 1.3.99.3), no gene assigned.
- 3-hydroxypropionyl-coA ⇌ H2O + Propenoyl-coA in the cytoplasm. 3-Hydroxypropionyl-CoA hydro-lyase (EC 4.2.1.17), encoded by YALI1_B14044g [YALI1B14044g].
- 2-oxoglutarate + beta-alanine ⇌ L-glutamate + 3-Oxopropanoate + H+_p+1 in the cytoplasm. beta-alanine:2-oxoglutarate aminotransferase (EC 2.6.1.19), encoded by YALI1_E21915g [YALI1E21915g].
- CoA + NAD + 3-Oxopropanoate + H+_p+1 → acetyl-CoA + CO2 + NADH in the cytoplasm. 3-Oxopropanoate:NAD+ oxidoreductase (decarboxylating, CoA-acetylating) (EC 1.2.1.27), encoded by YALI1_C02550g [YALI1C02550g].
- NADP(+)_C21H28N7O17P3 + CoA + 3-Oxopropanoate ⇌ NADPH + malonyl-CoA in the cytoplasm. 3-Oxopropanoate:NADP+ oxidoreductase (CoA-malonylating) (EC 1.2.1.27), encoded by YALI1_C02550g [YALI1C02550g].
- H2O + 3-hydroxypropionyl-coA ⇌ CoA + 3-hydroxypropanoate in the cytoplasm. No name (EC 3.1.2.4), encoded by YALI1_D07981g [YALI1D07981g].